Reactions with no subsystem in an organism or community that the file does not name
Subsystem of SRR9275175.asm1 (Gibbons-Lab/2021_microbiome_course_data), a genome-scale metabolic model of an organism or community that the file does not name. It holds 42 reactions and 31 genes.

reaction | equation | compartment | EC | gene rule | PMID
Aryl alcohol dehydrogenase | Nicotinamide adenine dinucleotide - reduced + Phenylacetaldehyde <=> Nicotinamide adenine dinucleotide + Phenylethyl alcohol | cytosol | - | - | -
Phosphoadenylyl selenate reductase  thioredoxin | 3'-Phosphoadenylylselenate + Reduced thioredoxin => 2 H+ + Adenosine 3',5'-bisphosphate + Selenite + Oxidized thioredoxin | cytosol | - | k141_145_77 or k141_20_71 | -
Phosphomethylpyrimidine synthase | 5-amino-1-(5-phospho-D-ribosyl)imidazole + S-Adenosyl-L-methionine => 4-Amino-2-methyl-5-phosphomethylpyrimidine + Carbon monoxide + 5'-Deoxyadenosine + Formate + H+ + L-Methionine | cytosol | - | k141_98_30 | -
4-amino-5-hydroxymethyl-2-methylpyrimidine 5-phosphotransferase (ATP) | 4-Amino-2-methyl-5-phosphomethylpyrimidine + ATP => 2-Methyl-4-amino-5-hydroxymethylpyrimidine diphosphate + ADP + H+ | cytosol | - | - | -
Biomass reaction | 0.000223 10-Formyltetrahydrofolate + 0.513689 L-Alanine + 0.000223 S-Adenosyl-L-methionine + 0.295792 L-Arginine + 0.241055 L-Asparagine + 0.241055 L-Aspartate + 54.1248 ATP + 0.005205 Calcium + 0.005205 Chloride + 0.000576 Coenzyme A + 0.0001 Co2+ + 0.133508 CTP + 0.000709 Copper + 0.09158 L-Cysteine + 0.026166 DATP + 0.027017 DCTP + 0.027017 DGTP + 0.026166 DTTP + 0.000223 Flavin adenine dinucleotide oxidized + 0.006715 Fe2+ + 0.007808 Iron (Fe3+) + 0.26316 L-Glutamine + 0.26316 L-Glutamate + 0.612638 Glycine + 0.215096 GTP + 48.6015 H2O + 0.094738 L-Histidine + 0.290529 L-Isoleucine + 0.195193 Potassium + 0.450531 L-Leucine + 0.343161 L-Lysine + 0.153686 L-Methionine + 0.008675 Magnesium + 0.000223 5,10-Methylenetetrahydrofolate + 0.000691 Manganese + 0.0001 Menaquinol 8 + 0.001831 Nicotinamide adenine dinucleotide + 0.000447 Nicotinamide adenine dinucleotide phosphate + 0.185265 L-Phenylalanine + 0.221055 L-Proline + 0.000223 Pyridoxal 5'-phosphate + 0.000223 Riboflavin C17H20N4O6 + 0.215792 L-Serine + 0.004338 Sulfate + 0.000223 5,6,7,8-Tetrahydrofolate + 0.000223 Thiamine diphosphate + 0.253687 L-Threonine + 0.056843 L-Tryptophan + 0.137896 L-Tyrosine + 0.1 Undecaprenyl-diphospho-N-acetylmuramoyl-(N-acetylglucosamine)-L-ala-D-glu-meso-2,6-diaminopimeloyl-D-ala-D-ala + 0.144104 UTP + 0.423162 L-Valine + 0.000341 Zinc => 53.95 ADP + 53.95 H+ + 53.9457 Phosphate + 0.773903 Diphosphate | cytosol | - | - | -
Anthranilate synthase (NH3) | Chorismate + Ammonia => Anthranilate + H2O + Pyruvate | cytosol | - | k141_88_231 and k141_88_232 | -
Pyruvate acetaldehydetransferase (decarboxylating) | 2 H+ + Pyruvate + Thiamine diphosphate => 2-(alpha-Hydroxyethyl)thiamine diphosphate + CO2 | cytosol | - | k141_125_68 and k141_125_69 | -
2-aceto-2-hydroxybutanoate synthase | 2-(alpha-Hydroxyethyl)thiamine diphosphate + 2-Oxobutanoate => (S)-2-Aceto-2-hydroxybutanoate + H+ + Thiamine diphosphate | cytosol | - | k141_125_68 and k141_125_69 | -
Acetolactate synthase | 2-(alpha-Hydroxyethyl)thiamine diphosphate + Pyruvate => (S)-2-Acetolactate + H+ + Thiamine diphosphate | cytosol | - | k141_125_68 and k141_125_69 | -
L-alanine dehydrogenase | 2 H+ + Nicotinamide adenine dinucleotide - reduced + Ammonia + Pyruvate => L-Alanine + H2O + Nicotinamide adenine dinucleotide | cytosol | - | k141_137_48 | -
L-aspartate oxidase (deaminating; oxaloacetate) | L-Aspartate + H2O + O2 => Hydrogen peroxide + H+ + Ammonia + Oxaloacetate | cytosol | - | k141_109_41 | -
CTP synthase (NH3) | ATP + Ammonia + UTP => ADP + CTP + H+ + Phosphate | cytosol | - | k141_58_46 | -
Cysteine lyase (nadph) | L-Cysteine + H+ + Nicotinamide adenine dinucleotide phosphate - reduced => L-Alanine + Hydrogen sulfide + Nicotinamide adenine dinucleotide phosphate | cytosol | - | k141_99_39 | -
Diaminohydroxyphosphoribosylaminopyrimidine deaminase | 2 5 Diamino 6 hydroxy 4 5 phosphoribosylamino pyrimidine + H2O => 5-Amino-6-(5'-phosphoribosylamino)uracil + Ammonia | cytosol | - | k141_34_35 | -
FGFT | N2-Formyl-N1-(5-phospho-D-ribosyl)glycinamide + 2 H+ + 5,6,7,8-Tetrahydrofolate => N1-(5-Phospho-D-ribosyl)glycinamide + H2O + 5,10-Methenyltetrahydrofolate | cytosol | - | k141_88_152 or k141_99_104 | -
Aldose 1 epimerase | D-Galactose <=> Alpha D galactose | cytosol | - | k141_37_26 | -
Galactokinase | Alpha D galactose + ATP => ADP + Alpha-D-Galactose 1-phosphate + H+ | cytosol | - | k141_145_18 | -
Glutamine synthetase | ATP + L-Glutamate + Ammonia => ADP + L-Glutamine + Phosphate | cytosol | - | k141_13_44 or k141_59_57 | -
Glutamyl tRNA synthetase | ATP + L-Glutamate + TRNA (Glu) => AMP + L-Glutamyl-tRNA(Glu) + Diphosphate | cytosol | - | k141_46_11 | -
Carboxylic acid dissociation | H+ + Bicarbonate <=> Carbonic acid | cytosol | - | none (spontaneous) | -
Histidinol dehydrogenase | L-Histidinol + Nicotinamide adenine dinucleotide => 2 H+ + L-Histidinal + Nicotinamide adenine dinucleotide - reduced | cytosol | - | k141_15_18 | -
Histidinal dehydrogenase | H2O + L-Histidinal + Nicotinamide adenine dinucleotide => H+ + L-Histidine + Nicotinamide adenine dinucleotide - reduced | cytosol | - | k141_15_18 | -
2C-methyl-D-erythritol 2,4 cyclodiphosphate dehydratase (FRDX) | 2-C-methyl-D-erythritol 2,4-cyclodiphosphate + 2 Reduced ferredoxin + H+ => 2 Oxidized ferredoxin + 1-hydroxy-2-methyl-2-(E)-butenyl 4-diphosphate + H2O | cytosol | - | k141_150_145 | -
NADH peroxidase | Hydrogen peroxide + H+ + Nicotinamide adenine dinucleotide - reduced => 2 H2O + Nicotinamide adenine dinucleotide | cytosol | 1.11.1.1 | k141_137_85 or (k141_131_17 and k141_131_18) | -
NADH oxidase | H+ + Nicotinamide adenine dinucleotide - reduced + O2 => Hydrogen peroxide + Nicotinamide adenine dinucleotide | cytosol | 1.6.3.1, 1.6.3.3 | k141_137_85 | -
Pyrodoxine-5-phosphate synthase a | Nicotinamide adenine dinucleotide + O-Phospho-4-hydroxy-L-threonine => 2-Amino-3-oxo-4-phosphonooxybutyrate + H+ + Nicotinamide adenine dinucleotide - reduced | cytosol | - | k141_59_93 | -
Pyrodoxine-5-phosphate synthase b | 2-Amino-3-oxo-4-phosphonooxybutyrate + H+ => 3-Amino-2-oxopropyl phosphate + CO2 | cytosol | - | - | -
Pyrodoxine-5-phosphate synthase c | 3-Amino-2-oxopropyl phosphate + 1-deoxy-D-xylulose 5-phosphate <=> 2 H2O + H+ + Pyridoxine 5'-phosphate + Phosphate | cytosol | - | k141_156_48 | -
Prenyl transferase | Farnesyl diphosphate + 4 Isopentenyl diphosphate => All-trans-Heptaprenyl diphosphate + 4 Diphosphate | cytosol | - | k141_131_55 | -
Tryptophan synthase | C'-(3-Indolyl)-glycerol 3-phosphate => Glyceraldehyde 3-phosphate + Indole | cytosol | - | k141_88_230 and k141_88_236 | -
Tryptophan synthase | Indole + L-Serine <=> H2O + L-Tryptophan | cytosol | - | k141_88_230 and k141_88_236 | -
Aromatic amino acid aminotransferase phenylalanine | Indolepyruvate + L-Phenylalanine <=> Phenylpyruvate + L-Tryptophan | cytosol | - | k141_24_12 | -
Aromatic amino acid aminotransferase phenylalanine | 4-Methyl-2-oxopentanoate + L-Phenylalanine <=> L-Leucine + Phenylpyruvate | cytosol | - | k141_24_12 | -
Aromatic amino acid aminotransferase tryptophan | 4-Methyl-2-oxopentanoate + L-Tryptophan <=> Indolepyruvate + L-Leucine | cytosol | - | k141_24_12 | -
Aromatic amino acid aminotransferase tryptophan | (S)-3-Methyl-2-oxopentanoate + L-Tryptophan <=> L-Isoleucine + Indolepyruvate | cytosol | - | k141_24_12 | -
Aromatic amino acid aminotransferase phenylalanine | (S)-3-Methyl-2-oxopentanoate + L-Phenylalanine <=> L-Isoleucine + Phenylpyruvate | cytosol | - | k141_24_12 | -
Aromatic amino acid aminotransferase tyrosine | (S)-3-Methyl-2-oxopentanoate + L-Tyrosine <=> 3-(4-Hydroxyphenyl)pyruvate + L-Isoleucine | cytosol | - | k141_24_12 | -
Aromatic amino acid aminotransferase tyrosine | 4-Methyl-2-oxopentanoate + L-Tyrosine <=> 3-(4-Hydroxyphenyl)pyruvate + L-Leucine | cytosol | - | k141_24_12 | -
Aromatic amino acid aminotransferase tyrosine | Phenylpyruvate + L-Tyrosine <=> 3-(4-Hydroxyphenyl)pyruvate + L-Phenylalanine | cytosol | - | k141_24_12 | -
Aromatic amino acid aminotransferase tyrosine | Indolepyruvate + L-Tyrosine <=> 3-(4-Hydroxyphenyl)pyruvate + L-Tryptophan | cytosol | - | k141_24_12 | -
Glycine oxidoreductase (NADH) | Glyoxylate + 2 H+ + Nicotinamide adenine dinucleotide - reduced + Ammonia => Glycine + H2O + Nicotinamide adenine dinucleotide | cytosol | - | k141_137_48 | -
Glycine oxidase | Glycine + H2O + O2 => Glyoxylate + Hydrogen peroxide + H+ + Ammonia | cytosol | - | k141_98_31 | -

Genes: k141_125_68, k141_125_69, k141_145_77, k141_20_71, k141_98_30, k141_137_48, k141_88_231, k141_88_232, k141_109_41, k141_58_46, k141_99_39, k141_34_35, k141_88_152, k141_99_104, k141_145_18, k141_37_26, k141_13_44, k141_59_57, k141_46_11, k141_98_31, k141_15_18, k141_150_145, k141_137_85, k141_131_17, k141_131_18, k141_59_93, k141_156_48, k141_131_55, k141_88_230, k141_88_236, k141_24_12